# Cardiolipin Biosynthesis CL(i-12:0/i-16:0/18:2(9Z,11Z)/i-13:0) (SMP0052362, PW053270)

Organism: Homo sapiens
Category: Disease

## Reactions and transport
1. NADH + Dihydroxyacetone phosphate + Hydrogen Ion => NAD + Glycerol 3-phosphate; catalyst: Glycerol-3-phosphate dehydrogenase [NAD(+)], cytoplasmic (GPD1)
2. Isododecanoyl-CoA + Glycerol 3-phosphate => Coenzyme A + LPA(i-12:0/0:0); catalyst: Glycerol-3-phosphate acyltransferase 1, mitochondrial (GPAM)
3. LPA(i-12:0/0:0) + Isohexadecanoyl-CoA => Coenzyme A + PA(i-12:0/i-16:0); catalyst: 1-acyl-sn-glycerol-3-phosphate acyltransferase epsilon (AGPAT5)
4. Cytidine triphosphate + PA(i-12:0/i-16:0) => CDP-DG(i-12:0/i-16:0) + Pyrophosphate; catalyst: Phosphatidate cytidylyltransferase 2 (CDS2); EC 2.7.7.41
5. CDP-DG(i-12:0/i-16:0) + Glycerol 3-phosphate => Cytidine monophosphate + PGP(i-12:0/i-16:0); catalyst: CDP-diacylglycerol--glycerol-3-phosphate 3-phosphatidyltransferase, mitochondrial (PGS1); EC 2.7.8.5
6. Water + PGP(i-12:0/i-16:0) => PG(i-12:0/i-16:0) + Phosphate; catalyst: Phosphatidylglycerophosphatase and protein-tyrosine phosphatase 1 (PTPMT1)
7. CDP-DG(18:2(9Z,11Z)/i-13:0) + PG(i-12:0/i-16:0) => Cytidine monophosphate + CL(i-12:0/i-16:0/18:2(9Z,11Z)/i-13:0); catalyst: Cardiolipin synthase (CRLS1)

## Linked pathways
Glycolysis via Dihydroxyacetone phosphate

## Proteins
Phosphatidate cytidylyltransferase 2 (CDS2, O95674); Cardiolipin synthase (CRLS1, Q9UJA2); CDP-diacylglycerol--glycerol-3-phosphate 3-phosphatidyltransferase, mitochondrial (PGS1, Q32NB8); Glycerol-3-phosphate acyltransferase 1, mitochondrial (GPAM, Q9HCL2); Glycerol-3-phosphate dehydrogenase [NAD(+)], cytoplasmic (GPD1, P21695); Phosphatidylglycerophosphatase and protein-tyrosine phosphatase 1 (PTPMT1, Q8WUK0); 1-acyl-sn-glycerol-3-phosphate acyltransferase epsilon (AGPAT5, Q9NUQ2)

## Metabolites
CDP-DG(18:2(9Z,11Z)/i-13:0); CDP-DG(i-12:0/i-16:0); CL(i-12:0/i-16:0/18:2(9Z,11Z)/i-13:0); Coenzyme A; Cytidine monophosphate; Cytidine triphosphate; Dihydroxyacetone phosphate; Glycerol 3-phosphate; Hydrogen Ion; Isododecanoyl-CoA; Isohexadecanoyl-CoA; LPA(i-12:0/0:0); NAD; NADH; PA(i-12:0/i-16:0); PG(i-12:0/i-16:0); PGP(i-12:0/i-16:0); Phosphate; Pyrophosphate; Water

## Description
Cardiolipin (CL) is an important component of the inner mitochondrial membrane where it constitutes about 20% of the total lipid composition. It is essential for the optimal function of numerous enzymes that are involved in mitochondrial energy metabolism. (Wikipedia) Cardiolipin biosynthesis occurs mainly in the mitochondria, but there also exists an alternative synthesis route for CDP-diacylglycerol that takes place in the endoplasmic reticulum. This second route may supplement this pathway. All membrane-localized enzymes are coloured dark green in the image. First, dihydroxyacetone phosphate (or glycerone phosphate) from glycolysis is used by the cytosolic enzyme glycerol-3-phosphate dehydrogenase [NAD(+)] to synthesize sn-glycerol 3-phosphate. Second, the mitochondrial outer membrane enzyme glycerol-3-phosphate acyltransferase esterifies an acyl-group to the sn-1 position of sn-glycerol 3-phosphate to form 1-acyl-sn-glycerol 3-phosphate (lysophosphatidic acid or LPA). Third, the enzyme 1-acyl-sn-glycerol-3-phosphate acyltransferase converts LPA into phosphatidic acid (PA or 1,2-diacyl-sn-glycerol 3-phosphate) by esterifying an acyl-group to the sn-2 position of the glycerol backbone. PA is then transferred to the inner mitochondrial membrane to continue cardiolipin synthesis. Fourth, magnesium-dependent phosphatidate cytidylyltransferase catalyzes the conversion of PA into CDP-diacylglycerol. Fifth, CDP-diacylglycerol--glycerol-3-phosphate 3-phosphatidyltransferase synthesizes phosphatidylglycerophosphate (PGP). Sixth, phosphatidylglycerophosphatase and protein-tyrosine phosphatase dephosphorylates PGP to form phosphatidylglycerol (PG). Last, cardiolipin synthase catalyzes the synthesis of cardiolipin by transferring a phosphatidyl group from a second CDP-diacylglycerol to PG. It requires a divalent metal cation cofactor. Newly synthesized cardiolipins undergo remodeling, a process carried out by the enzyme tafazzin. A mutated tafazzin gene disrupts this post-synthetic remodeling and causes Barth syndrome (BTHS), an X-linked human disease (PMID: 16973164). BTHS patients seem to lack acyl specificity and consequently, many potential cardiolipin species can exist (PMID: 16226238).

## References
PMID 16678169, PMID 21173190, PMID 22409430, PMID 18238778, PMID 16460752, PMID 24549054, PMID 7772607, PMID 14702039, PMID 17974005